One subsystem of 1262897.0 (lanl/friendlyNets), a genome-scale metabolic model of Faecalibacterium sp. CAG:74: 55 reactions and 39 genes.
The model file names no subsystems; reactions are grouped by the subsystem or pathway that their identifiers have in BiGG, VMH, KEGG or MetaCyc, so a group may be only a fragment of its pathway.

1. guanosine-3',5'-bis(diphosphate) 3'-diphosphohydrolase, EC 3.1.7.2
   Guanosine 3',5'-bis(diphosphate) + H2O -> GDP + PPi  (cytosol)
   Genes: CDE51529.1

2. ATP:AMP phosphotransferase, EC 2.7.4.3
   ATP + AMP + H+ <-> 2 ADP  (cytosol)
   Genes: CDE50544.1

3. 2'-Deoxyguanosine 5'-triphosphate:oxydized-thioredoxin 2'-oxidoreductase, EC 1.17.4.2
   GTP + trdrd -> H2O + dGTP + trdox  (cytosol)
   Genes: CDE50332.1 or CDE48171.1

4. dGTP:pyruvate 2-O-phosphotransferase, EC 2.7.1.40
   dGTP + Pyruvate <-> dGDP + Phosphoenolpyruvate + H+  (cytosol)
   Genes: CDE46233.1

5. dATP:pyruvate 2-O-phosphotransferase, EC 2.7.1.40
   Pyruvate + dATP <-> Phosphoenolpyruvate + H+ + dADP  (cytosol)
   Genes: CDE46233.1

6. ATP:dAMP phosphotransferase, EC 2.7.4.11, 2.7.4.3
   dAMP + ATP + H+ <-> ADP + dADP  (cytosol)
   Genes: CDE50544.1

7. ATP:(d)GMP phosphotransferase, EC 2.7.4.12, 2.7.4.8
   ATP + H+ + dGMP <-> ADP + dGDP  (cytosol)
   Genes: CDE49751.1

8. 2'-Deoxyguanosine 5'-triphosphate diphosphohydrolase, EC 3.6.1.-, 3.6.1.19
   H2O + dGTP -> PPi + 2 H+ + dGMP  (cytosol)
   Genes: CDE49433.1

9. 2'-Deoxyguanosine 5'-monophosphate phosphohydrolase, EC 3.1.3.5
   dGMP + H2O -> Deoxyguanosine + Phosphate  (cytosol)
   Genes: CDE49795.1 or CDE50859.1 or CDE46714.1 or CDE50007.1

10. Deoxyguanosine:orthophosphate ribosyltransferase, EC 2.4.2.1, 2.4.2.4
   Phosphate + Deoxyguanosine <-> Guanine + deoxyribose-1-phosphate  (cytosol)
   Genes: CDE47165.1 or CDE48595.1

11. guanosine:phosphate alpha-D-ribosyltransferase, EC 2.4.2.1, 2.4.2.15
   Phosphate + Guanosine <-> Guanine + Ribose 1-phosphate  (cytosol)
   Genes: CDE47165.1 or CDE48595.1

12. GMP:diphosphate 5-phospho-alpha-D-ribosyltransferase, EC 2.4.2.22, 2.4.2.7, 2.4.2.8
   PRPP + Guanine -> PPi + H+ + GMP  (cytosol)
   Genes: CDE48121.1

13. Guanosine 5'-monophosphate phosphohydrolase, EC 3.1.3.5
   GMP + H2O -> Guanosine + Phosphate  (cytosol)
   Genes: CDE49795.1 or CDE50859.1 or CDE50007.1 or CDE46714.1

14. Guanosine ribohydrolase, EC 3.2.2.1, 3.2.2.8
   H2O + Guanosine <-> D-Ribose + Guanine  (cytosol)
   Genes: CDE50806.1

15. Xanthosine ribohydrolase, EC 3.2.2.1, 3.2.2.8
   Xanthosine + H2O <-> D-Ribose + XAN  (cytosol)
   Genes: CDE50806.1

16. Inosine ribohydrolase, EC 3.2.2.1, 3.2.2.2, 3.2.2.8
   H2O + Inosine <-> D-Ribose + HYXN  (cytosol)
   Genes: CDE50806.1

17. IMP:diphosphate phospho-D-ribosyltransferase, EC 2.4.2.8
   PRPP + HYXN -> PPi + H+ + IMP  (cytosol)
   Genes: CDE48121.1

18. IMP:L-aspartate ligase (GDP-forming), EC 6.3.4.4
   GTP + L-Aspartate + IMP -> Phosphate + GDP + 2 H+ + Adenylosuccinate  (cytosol)
   Genes: CDE48300.1

19. N6-(1,2-dicarboxyethyl)AMP AMP-lyase (fumarate-forming), EC 4.3.2.2
   Adenylosuccinate <-> AMP + Fumarate  (cytosol)
   Genes: CDE49862.1 or CDE49862.1

20. 1-(5'-Phosphoribosyl)-5-amino-4-(N-succinocarboxamide)-imidazole AMP-lyase, EC 4.3.2.2
   SAICAR <-> H+ + Fumarate + AICAR  (cytosol)
   Genes: CDE49862.1

21. 1-(5'-Phosphoribosyl)-5-amino-4-imidazolecarboxamide:pyrophosphate phosphoribosyltransferase, EC 2.4.2.7
   AICAR + PPi + H+ <-> 5-Amino-4-imidazolecarboxyamide + PRPP  (cytosol)
   Genes: CDE46293.1

22. AMP:diphosphate phospho-D-ribosyltransferase, EC 2.4.2.7, 2.4.2.8
   PRPP + Adenine -> PPi + AMP + H+  (cytosol)
   Genes: CDE46293.1

23. 5-phosphoribosylamine:diphosphate phospho-alpha-D-ribosyltransferase (glutamate-amidating), EC 2.4.2.14
   H2O + L-Glutamine + PRPP -> 5-Phosphoribosylamine + PPi + L-Glutamate + H+  (cytosol)
   Genes: CDE49873.1

24. 5-Phospho-D-ribosylamine:glycine ligase (ADP-forming), EC 6.3.4.13
   ATP + Glycine + 5-Phosphoribosylamine -> ADP + Phosphate + H+ + GAR  (cytosol)
   Genes: CDE49868.1

25. 10-Formyltetrahydrofolate:5'-phosphoribosylglycinamide formyltransferase, EC 2.1.2.2
   10-Formyltetrahydrofolate + GAR <-> H+ + Tetrahydrofolate + N-Formyl-GAR  (cytosol)
   Genes: CDE49871.1

26. 10-Formyltetrahydrofolate:5'-phosphoribosyl-5-amino-4-imidazolecarboxamide formyltransferase, EC 2.1.2.3
   10-Formyltetrahydrofolate + AICAR <-> Tetrahydrofolate + FAICAR  (cytosol)
   Genes: CDE49869.1

27. IMP 1,2-hydrolase (decyclizing), EC 2.1.2.3, 3.5.4.10
   H2O + IMP <-> FAICAR  (cytosol)
   Genes: CDE49870.1

28. 5'-Phosphoribosylformylglycinamide:L-glutamine amido-ligase (ADP-forming), EC 6.3.5.3
   H2O + ATP + L-Glutamine + N-Formyl-GAR -> ADP + Phosphate + L-Glutamate + H+ + 5'-Phosphoribosylformylglycinamidine  (cytosol)
   Genes: CDE49864.1 and CDE49864.1

29. 2-(Formamido)-N1-(5-phosphoribosyl)acetamidine cyclo-ligase (ADP-forming), EC 6.3.3.1
   5'-Phosphoribosylformylglycinamidine + ATP -> AIR + ADP + Phosphate + H+  (cytosol)
   Genes: CDE49872.1

30. XMP:pyrophosphate phosphoribosyltransferase, EC 2.4.2.22, 2.4.2.8
   PRPP + XAN -> PPi + H+ + XMP  (cytosol)
   Genes: CDE51206.1

31. Xanthosine-5'-phosphate:L-glutamine amido-ligase (AMP-forming), EC 6.3.5.2
   L-Glutamine + XMP + H2O + ATP -> PPi + AMP + L-Glutamate + 3 H+ + GMP  (cytosol)
   Genes: CDE46620.1 or CDE48767.1 or CDE46620.1 or CDE48767.1

32. ATP:GMP phosphotransferase, EC 2.7.4.8
   ATP + H+ + GMP <-> ADP + GDP  (cytosol)
   Genes: CDE49751.1

33. Xanthosine 5'-phosphate phosphohydrolase, EC 3.1.3.5
   H2O + XMP -> Phosphate + Xanthosine  (cytosol)
   Genes: CDE49795.1 or CDE50859.1 or CDE50007.1 or CDE46714.1

34. Xanthosine:orthophosphate ribosyltransferase, EC 2.4.2.-, 2.4.2.1
   Phosphate + Xanthosine <-> XAN + Ribose 1-phosphate  (cytosol)
   Genes: CDE47165.1 or CDE48595.1

35. inosine:phosphate alpha-D-ribosyltransferase, EC 2.4.2.1, 2.4.2.15
   Phosphate + Inosine <-> Ribose 1-phosphate + HYXN  (cytosol)
   Genes: CDE47165.1 or CDE48595.1

36. Deoxyinosine:orthophosphate ribosyltransferase, EC 2.4.2.1, 2.4.2.4
   Deoxyinosine + Phosphate <-> HYXN + deoxyribose-1-phosphate  (cytosol)
   Genes: CDE47165.1 or CDE48595.1

37. Deoxyadenosine:orthophosphate ribosyltransferase, EC 2.4.2.1
   Deoxyadenosine + Phosphate <-> Adenine + deoxyribose-1-phosphate  (cytosol)
   Genes: CDE47165.1 or CDE48595.1

38. Adenine aminohydrolase, EC 3.5.4.2
   H2O + H+ + Adenine -> NH3 + HYXN  (cytosol)
   Genes: CDE47311.1

39. Adenosine:phosphate alpha-D-ribosyltransferase, EC 2.4.2.1
   Phosphate + Adenosine <-> Adenine + Ribose 1-phosphate  (cytosol)
   Genes: CDE47165.1 or CDE48595.1

40. IMP:NAD+ oxidoreductase, EC 1.1.1.205
   H2O + NAD + IMP <-> NADH + H+ + XMP  (cytosol)
   Genes: CDE46857.1

41. Inosine 5'-monophosphate phosphohydrolase, EC 3.1.3.5, 3.1.3.99
   H2O + IMP -> Phosphate + Inosine  (cytosol)
   Genes: CDE49795.1 or CDE50859.1 or CDE46714.1 or CDE50007.1

42. Adenosine 5'-monophosphate phosphohydrolase, EC 3.1.3.5
   H2O + AMP -> Adenosine + Phosphate  (cytosol)
   Genes: CDE49795.1 or CDE50859.1 or CDE50007.1

43. 5-carboxyamino-1-(5-phospho-D-ribosyl)imidazole carboxymutase, EC 5.4.99.18
   5-phosphoribosyl-5-carboxyaminoimidazole <-> 5'-Phosphoribosyl-4-carboxy-5-aminoimidazole  (cytosol)
   Genes: CDE49902.1

44. 1-(5-Phosphoribosyl)-5-amino-4-carboxyimidazole:L-aspartate ligase (ADP-forming), EC 6.3.2.6
   5'-Phosphoribosyl-4-carboxy-5-aminoimidazole + ATP + L-Aspartate -> SAICAR + ADP + Phosphate + H+  (cytosol)
   Genes: CDE49900.1 or CDE46352.1

45. ADPribose ribophosphohydrolase, EC 3.6.1.-, 3.6.1.13, 3.6.1.21
   ADPribose + H2O -> AMP + 2 H+ + ribose-5-phosphate  (cytosol)
   Genes: CDE50169.1

46. GTP:pyruvate 2-O-phosphotransferase, EC 2.7.1.40
   Pyruvate + GTP -> GDP + Phosphoenolpyruvate + H+  (cytosol)
   Genes: CDE46233.1

47. ATP:GTP 3'-diphosphotransferase, EC 2.7.6.5
   ATP + GTP -> Guanosine 5'-triphosphate,3'-diphosphate + AMP + 2 H+  (cytosol)
   Genes: CDE49735.1 or CDE51529.1

48. ATP diphosphate-lyase (cyclizing; 3',5'-cyclic-AMP-forming), EC 4.6.1.1
   ATP -> cAMP + PPi + H+  (cytosol)
   Genes: CDE50375.1

49. GTP phosphohydrolase (vesicle-releasing), EC 3.6.1.15, 3.6.1.5, 3.6.5.1
   H2O + GTP -> Phosphate + GDP + H+  (cytosol)
   Genes: CDE50108.1 or CDE46838.1

50. 2'-Deoxyadenosine 5'-monophosphate phosphohydrolase, EC 3.1.3.5
   H2O + dAMP -> Phosphate + Deoxyadenosine  (cytosol)
   Genes: CDE49795.1 or CDE50859.1 or CDE50007.1 or CDE46714.1

51. GTP diphosphohydrolase (diphosphate-forming), EC 3.6.1.19, 3.6.1.8
   H2O + GTP -> PPi + 2 H+ + GMP  (cytosol)
   Genes: CDE49433.1

52. 2'-Deoxyguanosine 5'-diphosphate:oxidized-thioredoxin 2'-oxidoreductase, EC 1.17.4.1
   GDP + trdrd -> H2O + dGDP + trdox  (cytosol)
   Genes: CDE49831.1

53. ATP diphosphohydrolase (diphosphate-forming), EC 3.6.1.8
   H2O + ATP -> PPi + AMP + 2 H+  (cytosol)
   Genes: CDE49433.1

54. 2'-Deoxyadenosine 5'-triphosphate:oxydized-thioredoxin 2'-oxidoreductase, EC 1.17.4.2
   ATP + trdrd -> H2O + dATP + trdox  (cytosol)
   Genes: CDE50332.1 or CDE48171.1

55. rxn04457
   5-Hydroxy-2-oxo-4-ureido-2,5-dihydro-1H-imidazole-5-carboxylate -> (R)-Allantoin + CO2  (cytosol)

Subsystem: Purine metabolism